model_modified (SysBioChalmers/EnzymeConstrained_humanModels): Glycolysis / Gluconeogenesis
Organism: Homo sapiens
38 reactions and 54 genes.

1. HMR_3905, EC 1.1.1.1, 1.1.1.71
   ethanol + NAD+ → acetaldehyde + H+ + NADH  (cytosol)
   Genes: ADHFE1 or PTGR3 or ADH5
   Evidence: PMID 10868354, 12491384, 12818203, 14674758, 15289102, 15299346, 15327949, 15682493, 15713978

2. HMR_4283, EC 1.2.1.5
   acetaldehyde + H2O + NADP+ → acetate + 2 H+ + NADPH  (cytosol)
   Genes: ALDH3B1 or ALDH1A3
   Evidence: PMID 16411662, 2060039, 7779080, 8155713, 8605195, 9228057

3. HMR_4097, EC 6.2.1.1
   acetate + ATP + CoA → acetyl-CoA + AMP + PPi  (cytosol)
   Genes: ACSS2
   Evidence: PMID 10843999, 11150295, 2884217, 4737256, 5995

4. HMR_4133, EC 6.2.1.1
   acetate + ATP + H+ → acetyl adenylate + PPi  (cytosol)
   Genes: ACSS2
   Evidence: PMID 10843999, 14086739, 238571, 2901103

5. HMR_4108, EC 6.2.1.1
   acetyl adenylate + CoA → acetyl-CoA + AMP + H+  (cytosol)
   Genes: ACSS2
   Evidence: PMID 10843999, 14086739, 238571, 2901103

6. HMR_3907, EC 1.1.1.2
   ethanol + NADP+ → acetaldehyde + H+ + NADPH  (cytosol)
   Genes: AKR1A1

7. HMR_4281, EC 1.1.1.27
   H+ + NADH + pyruvate ⇌ L-lactate + NAD+  (peroxisome)
   Genes: LDHB or LDHA or UEVLD
   Evidence: PMID 12042361, 17045662, 7449128, 9927705

8. HMR_8357, EC 1.2.1.3
   acetaldehyde + H2O + NAD+ → acetate + 2 H+ + NADH  (mitochondria)
   Genes: ALDH3A2 or ALDH2 or ALDH1B1 or ALDH9A1 or ALDH7A1

9. HMR_4099, EC 6.2.1.1
   acetate + ATP + CoA → acetyl-CoA + AMP + PPi  (mitochondria)
   Genes: ACSS3 or ACSS1
   Evidence: PMID 10843999, 11150295, 2884217, 4737256, 5995

10. HMR_4360, EC 1.2.1.49
   H2O + methylglyoxal + NADP+ → 2 H+ + NADPH + pyruvate  (cytosol)
   Genes: PTGR3
   Evidence: PMID 20958, 4383524, 4391087, 6014, 7107625, 7107626, 7144586, 7763257, 7993370

11. HMR_4388, EC 1.1.1.27
   H+ + NADH + pyruvate ⇌ L-lactate + NAD+  (cytosol)
   Genes: LDHB or LDHA or UEVLD
   Evidence: PMID 12042361, 17045662, 7449128, 9927705

12. HMR_4363, EC 4.2.1.11
   2-phospho-D-glycerate ⇌ H2O + PEP  (cytosol)
   Genes: ENO1 or ENO3 or ENO2
   Evidence: PMID 3536714, 7357031

13. HMR_4358, EC 2.7.1.40
   ADP + H+ + PEP → ATP + pyruvate  (cytosol)
   Genes: PKM or TMEM54 or HCN3
   Evidence: PMID 1009117, 7154942

14. HMR_4365, EC 5.4.2.11
   2-phospho-D-glycerate ⇌ 3-phospho-D-glycerate  (cytosol)
   Genes: PGAM1 or BPGM
   Evidence: PMID 2840859, 6322090, 9688259

15. HMR_4368, EC 2.7.2.3
   1,3-bisphospho-D-glycerate + ADP ⇌ 3-phospho-D-glycerate + ATP  (cytosol)
   Genes: PGK1 or MIA3
   Evidence: PMID 367367, 4203909

16. HMR_4370, EC 3.6.1.7
   1,3-bisphospho-D-glycerate + H2O → 3-phospho-D-glycerate + H+ + Pi  (cytosol)
   Genes: ACYP1 or ACYP2

17. HMR_4371, EC 5.4.2.1, 5.4.2.4
   1,3-bisphospho-D-glycerate → 2,3-bisphospho-D-glycerate + H+  (cytosol)
   Genes: PGAM1 or BPGM

18. HMR_4372, EC 3.1.3.13
   2,3-bisphospho-D-glycerate + H2O → 3-phospho-D-glycerate + Pi  (cytosol)
   Genes: BPGM

19. HMR_4373, EC 1.2.1.12
   1,3-bisphospho-D-glycerate + H+ + NADH ⇌ GAP + NAD+ + Pi  (cytosol)
   Genes: GAPDH
   Evidence: PMID 12027953, 14993695, 3370218, 7144574

20. HMR_4375, EC 4.1.2.13
   DHAP + GAP ⇌ fructose-1,6-bisphosphate  (cytosol)
   Genes: ALDOC or ALDOA or LOC112694756
   Evidence: PMID 10641038, 10797566, 12417303, 12676688, 1392515, 2752067

21. HMR_4377, EC 3.1.3.11
   fructose-1,6-bisphosphate + H2O → fructose-6-phosphate + Pi  (cytosol)
   Genes: FBP1
   Evidence: PMID 15295071, 214743, 3032541

22. HMR_4379, EC 2.7.1.11
   ATP + fructose-6-phosphate → ADP + fructose-1,6-bisphosphate + H+  (cytosol)
   Genes: PFKP or PFKL or PFKM
   Evidence: PMID 12049998, 5667967

23. HMR_4301, EC 2.7.1.11
   fructose-6-phosphate + UTP → fructose-1,6-bisphosphate + H+ + UDP  (cytosol)
   Genes: PFKP or PFKL or PFKM or CFAP410
   Evidence: PMID 11945275, 4276999

24. HMR_4381, EC 5.3.1.9
   fructose-6-phosphate ⇌ glucose-6-phosphate  (cytosol)
   Genes: GPI
   Evidence: PMID 2272676, 2843500

25. HMR_4396, EC 5.4.2.2, 5.4.2.5, 5.4.2.6, 5.2.2.2
   glucose-1-phosphate ⇌ glucose-6-phosphate  (cytosol)
   Genes: PGM1 or PGM2
   Evidence: PMID 600270

26. Alpha-D-Glucose 6-Phosphate Ketol-Isomerase, EC 5.3.1.9
   beta-D-glucose-6-phosphate ⇌ glucose-6-phosphate  (cytosol)
   Genes: GPI

27. Beta-D-Glucose 6-Phosphate Ketol-Isomerase, EC 5.3.1.9
   beta-D-glucose-6-phosphate ⇌ fructose-6-phosphate  (cytosol)
   Genes: GPI

28. HMR_4391, EC 5.3.1.1
   DHAP ⇌ GAP  (cytosol)
   Genes: TPI1
   Evidence: PMID 1168838, 15262334, 15522269, 1959537, 2339591

29. HMR_4521, EC 3.1.3.9
   glucose-6-phosphate + H2O → glucose + Pi  (endoplasmic reticulum)
   Genes: G6PC3
   Evidence: PMID 12101013, 12485600, 1662952, 6291517, 6321405, 6935637

30. HMR_6410, EC 1.2.4.1
   H+ + lipoamide + pyruvate → CO2 + S-acetyldihydrolipoamide  (mitochondria)
   Genes: PDHA1 and PDHB
   Evidence: PMID 18032470, 2323578, 2748588

31. HMR_6412, EC 2.3.1.12
   CoA + S-acetyldihydrolipoamide → acetyl-CoA + dihydrolipoamide  (mitochondria)
   Genes: DLD and PDHA1 and DLAT and PDHB
   Evidence: PMID 12108679, 14741190

32. HMR_7745, EC 5.1.3.3
   beta-D-glucose ⇌ glucose  (cytosol)
   Genes: GALM

33. HMR_4394, EC 2.7.1.1, 2.7.1.2, 2.7.1.147
   ATP + glucose → ADP + glucose-6-phosphate + H+  (cytosol)
   Genes: HKDC1 or HK1 or ADPGK or HK2
   Evidence: PMID 16906315, 7061426, 7150652, 8717435

34. HMR_7746, EC 2.7.1.1, 2.7.1.2
   ATP + beta-D-glucose → ADP + beta-D-glucose-6-phosphate + H+  (cytosol)
   Genes: HKDC1 or HK1 or HK2

35. HMR_7747, EC 2.7.1.147
   ADP + beta-D-glucose → AMP + beta-D-glucose-6-phosphate + H+  (cytosol)
   Genes: ADPGK

36. HMR_8360, EC 1.11.1.6
   ethanol + H2O2 → acetaldehyde + 2 H2O  (peroxisome)
   Genes: CAT

37. Glycerol-3-Phosphate Dehydrogenase (FAD), Mitochondrial, EC 1.1.99.5
   FAD [mitochondria] + sn-glycerol-3-phosphate [cytosol] → DHAP [cytosol] + FADH2 [mitochondria]
   Genes: GPD2
   Evidence: PMID 11385633, 8549872

38. HMR_4355, EC 4.1.2.13
   DHAP + erythrose-4-phosphate → sedoheptulose-1,7-bisphosphate  (cytosol)
   Genes: ALDOC or ALDOA or LOC112694756
   Evidence: PMID 10214945, 2198022, 4052378, 4084320, 6952783

Genes: ADHFE1, PTGR3, ADH5, AKR1A1, ACSS2, ACSS3, ACSS1, LDHB, LDHA, UEVLD, ALDH3B1, ALDH1A3, ALDH3A2, ALDH2, ALDH1B1, ALDH9A1, ALDH7A1, PFKP, PFKL, PFKM, CFAP410, ALDOC, ALDOA, LOC112694756, PKM, TMEM54, HCN3, ENO1, ENO3, ENO2, PGAM1, BPGM, PGK1, MIA3, ACYP1, ACYP2, GAPDH, FBP1, GPI, TPI1, HKDC1, HK1, ADPGK, HK2, PGM1, PGM2, G6PC3, PDHA1, PDHB, DLD, DLAT, GALM, CAT, GPD2